Tryptophan metabolism in Streptococcus pneumoniae GA47522
Subsystem of AGORA2 Streptococcus pneumoniae GA47522, a genome-scale metabolic model of Streptococcus pneumoniae GA47522, version 2.01. It holds 8 reactions and 11 genes.

1. anthranilate synthase, EC 4.1.3.27
   chorismate + L-glutamine → anthranilate + L-glutamate + proton + Pyruvate  (cytosol)
   Genes: 760840.3.1736_2.peg or 760840.3.1737_1.peg

2. anthranilate phosphoribosyltransferase, EC 2.4.2.18
   anthranilate + 5-Phospho-alpha-D-ribose 1-diphosphate → Diphosphate + N-(5-Phospho-D-ribosyl)anthranilate  (cytosol)
   Genes: 760840.3.1735_5.peg

3. phosphoribosylanthranilate isomerase, EC 5.3.1.24
   N-(5-Phospho-D-ribosyl)anthranilate ⇌ 1-(2-Carboxyphenylamino)-1-deoxy-D-ribulose 5-phosphate  (cytosol)
   Genes: 760840.3.1733_6.peg

4. indole-3-glycerol-phosphate synthase, EC 4.1.1.48
   1-(2-Carboxyphenylamino)-1-deoxy-D-ribulose 5-phosphate + proton → C-(3-Indolyl)-glycerol 3-phosphate + Carbon dioxide + Water  (cytosol)
   Genes: 760840.3.1734_9.peg

5. tryptophan synthase (indoleglycerol phosphate), EC 4.2.1.20
   C-(3-Indolyl)-glycerol 3-phosphate + L-serine → Glyceraldehyde 3-phosphate + Water + L-tryptophan  (cytosol)
   Genes: 760840.3.1731_10.peg or 760840.3.1732_11.peg

6. (1S,2R)-1-C-(indol-3-yl)glycerol 3-phosphate, EC 4.2.1.20
   C-(3-Indolyl)-glycerol 3-phosphate ⇌ Glyceraldehyde 3-phosphate + Indole  (cytosol)
   Genes: CN63_RS11465 and CN63_RS11460

7. tryptophan synthase (indole), EC 4.2.1.122, 4.2.1.20
   Indole + L-serine → Water + L-tryptophan  (cytosol)
   Genes: CN63_RS11465 and CN63_RS11460

8. anthranilate synthase 2, EC 4.1.3.27
   chorismate + Ammonium → anthranilate + Water + proton + Pyruvate  (cytosol)
   Genes: CN63_RS11485 and CN63_RS11490

Genes: 760840.3.1735_5.peg, 760840.3.1736_2.peg, 760840.3.1737_1.peg, CN63_RS11485, CN63_RS11490, 760840.3.1734_9.peg, 760840.3.1733_6.peg, 760840.3.1731_10.peg, 760840.3.1732_11.peg, CN63_RS11465, CN63_RS11460